Reactions with no subsystem in an organism or community that the file does not name (part 2 of 14)
Subsystem of gmx (ericamanga/SoybeanSeedModel), a genome-scale metabolic model of an organism or community that the file does not name. It holds 2668 reactions and 6126 genes.

178. 3-hydroxypalmitoyl-[acyl-carrier-protein] dehydratase
   an (R)-3-hydroxypalmitoyl-[acp] → H2O + a trans hexadecenoyl-[acp]  (plastid)

179. trans hexadecenoyl-[acp] reductase
   H+ + NADH + a trans hexadecenoyl-[acp] → NAD+ + a palmitoyl-[acp]  (plastid)
   Genes: GLYMA.12G027300 or GLYMA.11G101400 or GLYMA.08G345900 or GLYMA.18G156100

180. RXN-9549
   H2O + a palmitoyl-[acp] → H+ + a holo-[acyl-carrier protein] + Palmitate  (plastid)
   Genes: GLYMA.03G002300

181. RXN_9632_p
   H+ + malonyl-CoA + a palmitoyl-[acp] → CARBON-DIOXIDE_p + CoA + 3-oxo-stearoyl-ACPs_p  (plastid)

182. RXN_9633_p
   NADPH + H+ + 3-oxo-stearoyl-ACPs_p → NADP + R-3-hydroxystearoyl-ACPs_p  (plastid)

183. RXN_9634_p
   R-3-hydroxystearoyl-ACPs_p → H2O + Octadec-2-enoyl-ACPs_p  (plastid)

184. RXN_9635_p
   H+ + NADH + Octadec-2-enoyl-ACPs_p → NAD+ + Stearoyl-ACPs_p  (plastid)
   Genes: GLYMA.12G027300 or GLYMA.11G101400 or GLYMA.08G345900 or GLYMA.18G156100

185. RXN_7903_p
   2 a reduced ferredoxin + 2 H+ + oxygen + Stearoyl-ACPs_p → 2 an oxidized ferredoxin + 2 H2O + Oleoyl-ACPs_p  (plastid)

186. 3_1_2_14_RXN_p
   H2O + Oleoyl-ACPs_p → H+ + a holo-[acyl-carrier protein] + OLEATE-CPD_p  (plastid)
   Genes: GLYMA.08G349200 or GLYMA.17G120400 or GLYMA.06G168000 or GLYMA.05G012300 or GLYMA.04G151600 or GLYMA.06G168100 or GLYMA.06G211300 or GLYMA.04G197400 or GLYMA.20G122900 or GLYMA.04G197500 or GLYMA.10G268200 or GLYMA.18G167300

187. Linoleoyl_ACP_desaturase_p
   2 a reduced ferredoxin + 2 H+ + Oleoyl-ACPs_p + oxygen → 2 an oxidized ferredoxin + 2 H2O + Linoleoyl-ACPs_p  (plastid)

188. Linoleoyl-ACP-hydrolase
   H2O + Linoleoyl-ACPs_p → H+ + a holo-[acyl-carrier protein] + Linoleate  (plastid)

189. RXN_9548_p
   H2O + Stearoyl-ACPs_p → H+ + a holo-[acyl-carrier protein] + stearate  (plastid)

190. RXN-7678
   NADH + CHLOROPHYLL-B_p → NAD+ + 71-hydroxychlorophyll a  (plastid)
   Genes: GLYMA.15G215900 or GLYMA.07G085700 or GLYMA.09G191200

191. FPPSYN-RXN
   DELTA3-ISOPENTENYL-PP_p + geranyl diphosphate → diphosphate + (2E,6E)-farnesyl diphosphate  (plastid)
   Genes: GLYMA.09G015600 or GLYMA.20G047100 or GLYMA.04G177500 or GLYMA.15G121400 or GLYMA.11G197200

192. GPPSYN-RXN
   DELTA3-ISOPENTENYL-PP_p + dimethylallyl diphosphate → diphosphate + geranyl diphosphate  (plastid)
   Genes: GLYMA.11G151600 or GLYMA.09G015600 or GLYMA.02G171800 or GLYMA.05G100400 or GLYMA.17G166000 or GLYMA.20G047100 or GLYMA.04G177500 or GLYMA.15G121400 or GLYMA.11G197200

193. IPPISOM-RXN
   DELTA3-ISOPENTENYL-PP_p ⇌ dimethylallyl diphosphate  (plastid)
   Genes: GLYMA.13G072500 or GLYMA.09G250200 or GLYMA.18G242300

194. ISPH2-RXN
   H+ + NADH + 1-hydroxy-2-methyl-2-(E)-butenyl 4-diphosphate → NAD+ + H2O + DELTA3-ISOPENTENYL-PP_p  (plastid)
   Genes: GLYMA.12G046000 or GLYMA.11G120900

195. RXN0-884
   NADPH + H+ + 1-hydroxy-2-methyl-2-(E)-butenyl 4-diphosphate → NADP + H2O + dimethylallyl diphosphate  (plastid)
   Genes: GLYMA.12G046000 or GLYMA.11G120900

196. RXN0-884
   H+ + NADH + 1-hydroxy-2-methyl-2-(E)-butenyl 4-diphosphate → NAD+ + H2O + dimethylallyl diphosphate  (plastid)
   Genes: GLYMA.12G046000 or GLYMA.11G120900

197. PYRUVATEORTHOPHOSPHATE-DIKINASE-RXN
   phosphate + ATP + Pyruvate → H+ + AMP + phosphoenolpyruvate + diphosphate  (plastid)
   Genes: GLYMA.17G020600 or GLYMA.07G253700 or GLYMA.06G252400

198. 2.5.1.19-RXN
   phosphoenolpyruvate + shikimate 3-phosphate → phosphate + 5-enolpyruvyl-shikimate 3-phosphate  (plastid)
   Genes: GLYMA.03G027400 or GLYMA.01G139600

199. CHORISMATE-SYNTHASE-RXN
   5-enolpyruvyl-shikimate 3-phosphate → phosphate + chorismate  (plastid)
   Genes: GLYMA.10G211400 or GLYMA.20G179500

200. PABASYN-RXN
   L-glutamine + chorismate → L-glutamate + 4-amino-4-deoxychorismate  (plastid)
   Genes: GLYMA.10G211600 or GLYMA.20G179400

201. ADCLY-RXN
   4-amino-4-deoxychorismate → H+ + Pyruvate + P-AMINO-BENZOATE_p  (plastid)
   Genes: GLYMA.04G081000 or GLYMA.06G082700 or GLYMA.12G226400 or GLYMA.13G274400 or GLYMA.17G190800

202. RXN0_1134_p
   H+ + Pyruvate + Enzyme-N6-lipoyl-L-lysine_p → CARBON-DIOXIDE_p + Enzyme-N6-S-acetyldihydrolipoyl-L-lysine_p  (plastid)

203. RXN0_1133_p
   acetyl-CoA + Enzyme-N6-dihydrolipoyl-L-lysine_p ⇌ CoA + Enzyme-N6-S-acetyldihydrolipoyl-L-lysine_p  (plastid)

204. 2PGADEHYDRAT-RXN
   2-phospho-D-glycerate ⇌ H2O + phosphoenolpyruvate  (plastid)
   Genes: GLYMA.15G235300 or GLYMA.19G068500 or GLYMA.04G157000 or GLYMA.03G190500 or GLYMA.19G190900 or GLYMA.02G304200 or GLYMA.15G207600 or GLYMA.04G144300 or GLYMA.14G009600 or GLYMA.04G173400 or GLYMA.09G153900 or GLYMA.06G208200 or GLYMA.16G204600

205. DAHPSYN-RXN
   H2O + phosphoenolpyruvate + D-erythrose 4-phosphate → phosphate + 3-deoxy-D-arabino-heptulosonate-7-phosphate  (plastid)
   Genes: GLYMA.06G101700 or GLYMA.14G176600 or GLYMA.02G208400 or GLYMA.15G054700

206. 3-DEHYDROQUINATE-SYNTHASE-RXN
   3-deoxy-D-arabino-heptulosonate-7-phosphate → phosphate + 3-dehydroquinate  (plastid)
   Genes: GLYMA.01G164300 or GLYMA.11G078700

207. 3-DEHYDROQUINATE-DEHYDRATASE-RXN
   3-dehydroquinate → H2O + 3-dehydroshikimate  (plastid)
   Genes: GLYMA.03G242400 or GLYMA.19G239800 or GLYMA.20G230300 or GLYMA.01G082200 or GLYMA.08G264000

208. SHIKIMATE-5-DEHYDROGENASE-RXN
   NADPH + H+ + 3-dehydroshikimate → NADP + shikimate  (plastid)
   Genes: GLYMA.19G239800 or GLYMA.20G230300 or GLYMA.03G242400 or GLYMA.01G082200 or GLYMA.08G264000

209. SHIKIMATE-KINASE-RXN
   ATP + shikimate → H+ + shikimate 3-phosphate + ADP  (plastid)
   Genes: GLYMA.18G121700 or GLYMA.06G146600 or GLYMA.04G219200 or GLYMA.08G141500 or GLYMA.05G183700 or GLYMA.04G219300

210. PEPDEPHOS-RXN
   H+ + phosphoenolpyruvate + ADP → ATP + Pyruvate  (plastid)
   Genes: GLYMA.10G227800 or GLYMA.20G189300 or GLYMA.10G141600 or GLYMA.20G136200 or GLYMA.12G072800 or GLYMA.10G201100 or GLYMA.08G226500 or GLYMA.07G224800 or GLYMA.10G065000 or GLYMA.02G165300 or GLYMA.10G178900 or GLYMA.13G061000 or GLYMA.16G152300 or GLYMA.02G071000 or GLYMA.13G149800 or GLYMA.05G000700 or GLYMA.16G173100 or GLYMA.01G200200 or GLYMA.20G211200 or GLYMA.02G071100 or GLYMA.10G255100 or GLYMA.09G126300 or GLYMA.20G164500 or GLYMA.03G189700 or GLYMA.20G024800 or GLYMA.19G000700 or GLYMA.02G165000 or GLYMA.19G190100 or GLYMA.11G041900 or GLYMA.05G095000 or GLYMA.05G098000

211. RXN0-2382
   L-Serine + indole → H2O + L-Tryptophan  (plastid)
   Genes: GLYMA.19G042400 or GLYMA.08G312300 or GLYMA.13G049500 or GLYMA.18G102800 or GLYMA.11G003500 or GLYMA.19G160800 or GLYMA.03G158400 or GLYMA.09G101000

212. SERINE-O-ACETTRAN-RXN
   acetyl-CoA + L-Serine → CoA + O-acetyl-L-serine  (plastid)
   Genes: GLYMA.02G299100 or GLYMA.02G042000 or GLYMA.16G027700 or GLYMA.16G118800 or GLYMA.17G208800 or GLYMA.11G084100 or GLYMA.18G188200 or GLYMA.07G058800 or GLYMA.01G160000 or GLYMA.18G080000 or GLYMA.14G014700 or GLYMA.08G327400

213. PHOSGLYPHOS-RXN
   ATP + 3-phospho-D-glycerate ⇌ 1,3-bisphospho-D-glycerate + ADP  (plastid)
   Genes: GLYMA.15G262100 or GLYMA.13G045400 or GLYMA.08G165500 or GLYMA.19G049700 or GLYMA.08G165400 or GLYMA.15G261900

214. 1.2.1.13-RXN
   NADPH + H+ + 1,3-bisphospho-D-glycerate → NADP + D-glyceraldehyde 3-phosphate + phosphate  (plastid)
   Genes: GLYMA.16G044900 or GLYMA.19G106800 or GLYMA.16G150200 or GLYMA.02G068800 or GLYMA.04G015900 or GLYMA.12G161000 or GLYMA.06G015900 or GLYMA.01G051800

215. 1TRANSKETO-RXN
   D-glyceraldehyde 3-phosphate + D-sedoheptulose 7-phosphate ⇌ D-xylulose 5-phosphate + D-ribose 5-phosphate  (plastid)
   Genes: GLYMA.10G293500 or GLYMA.20G243500 or GLYMA.11G118700 or GLYMA.01G120200 or GLYMA.03G027500

216. PRPPSYN-RXN
   D-ribose 5-phosphate + ATP → H+ + AMP + 5-phospho-alpha;-D-ribose 1-diphosphate  (plastid)
   Genes: GLYMA.01G026800 or GLYMA.17G153200 or GLYMA.18G107000 or GLYMA.05G070500 or GLYMA.02G038000 or GLYMA.07G122000 or GLYMA.03G100800 or GLYMA.08G309300

217. RIB5PISOM-RXN
   D-ribose 5-phosphate ⇌ D-ribulose 5-phosphate  (plastid)
   Genes: GLYMA.09G030500 or GLYMA.15G136200 or GLYMA.19G243000 or GLYMA.20G125200 or GLYMA.08G214700 or GLYMA.10G265400 or GLYMA.03G246300 or GLYMA.19G243800

218. PHOSPHORIBULOKINASE-RXN
   ATP + D-ribulose 5-phosphate → H+ + ADP + D-ribulose-1,5-bisphosphate  (plastid)
   Genes: GLYMA.01G010200 or GLYMA.09G210900

219. RXN-961
   oxygen + D-ribulose-1,5-bisphosphate → 2 H+ + 3-phospho-D-glycerate + 2-phosphoglycolate  (plastid)

220. GPH-RXN
   H2O + 2-phosphoglycolate → phosphate + Glycolate  (plastid)
   Genes: GLYMA.09G247900 or GLYMA.18G244900 or GLYMA.15G121300 or GLYMA.09G015500

221. RIBULP3EPIM-RXN
   D-ribulose 5-phosphate ⇌ D-xylulose 5-phosphate  (plastid)
   Genes: GLYMA.19G088400 or GLYMA.05G025300 or GLYMA.16G059000 or GLYMA.17G101700

222. D-Fructose 6-phosphate:D-glyceraldehyde-3-phosphate glycolaldehyde transferase
   D-xylulose 5-phosphate + D-erythrose 4-phosphate ⇌ D-glyceraldehyde 3-phosphate + beta;-D-fructofuranose 6-phosphate  (plastid)

223. 6PFRUCTPHOS-RXN
   ATP + beta;-D-fructofuranose 6-phosphate → H+ + ADP + fructose 1,6-bisphosphate  (plastid)
   Genes: GLYMA.06G243200 or GLYMA.09G161200 or GLYMA.14G073100 or GLYMA.04G030600 or GLYMA.12G016500 or GLYMA.11G108900 or GLYMA.05G224900 or GLYMA.02G040300 or GLYMA.06G088600 or GLYMA.04G086900 or GLYMA.08G280700 or GLYMA.01G005400 or GLYMA.07G126400 or GLYMA.08G199800 or GLYMA.08G031700 or GLYMA.15G020900 or GLYMA.20G195700 or GLYMA.13G353400 or GLYMA.07G014300 or GLYMA.01G024800 or GLYMA.18G145500 or GLYMA.07G269500 or GLYMA.10G194300

224. F16ALDOLASE-RXN
   fructose 1,6-bisphosphate ⇌ D-glyceraldehyde 3-phosphate + dihydroxyacetone phosphate  (plastid)
   Genes: GLYMA.04G008300 or GLYMA.03G191500 or GLYMA.13G151800 or GLYMA.10G268500 or GLYMA.14G010900 or GLYMA.11G111100 or GLYMA.02G222400 or GLYMA.10G066700 or GLYMA.12G037400 or GLYMA.14G189400 or GLYMA.07G103000 or GLYMA.11G111400 or GLYMA.20G122500 or GLYMA.12G153000 or GLYMA.02G303000

225. QUINOLINATE-SYNTHA-RXN
   dihydroxyacetone phosphate + alpha;-iminosuccinate → phosphate + 2 H2O + quinolinate  (plastid)
   Genes: GLYMA.17G125100 or GLYMA.05G042400

226. SEDOBISALDOL-RXN
   D-erythrose 4-phosphate + dihydroxyacetone phosphate → D-sedoheptulose-1,7-bisphosphate  (plastid)

227. SEDOHEPTULOSE-BISPHOSPHATASE-RXN
   H2O + D-sedoheptulose-1,7-bisphosphate → phosphate + D-sedoheptulose 7-phosphate  (plastid)
   Genes: GLYMA.11G227100 or GLYMA.18G030400 or GLYMA.11G226900

228. TRANSALDOL-RXN
   D-glyceraldehyde 3-phosphate + D-sedoheptulose 7-phosphate ⇌ D-erythrose 4-phosphate + beta;-D-fructofuranose 6-phosphate  (plastid)
   Genes: GLYMA.10G293500 or GLYMA.20G243500 or GLYMA.18G139200 or GLYMA.18G299100 or GLYMA.05G056400 or GLYMA.15G205300 or GLYMA.13G043400 or GLYMA.08G362900 or GLYMA.08G007300 or GLYMA.02G189100 or GLYMA.03G072600 or GLYMA.08G277700 or GLYMA.17G138600 or GLYMA.05G199800

229. glucose-6-phosphate isomerase
   beta;-D-glucose 6-phosphate ⇌ beta;-D-fructofuranose 6-phosphate  (plastid)
   Genes: GLYMA.06G093100 or GLYMA.02G212600 or GLYMA.04G092400 or GLYMA.14G180500 or GLYMA.06G094300

230. TRIOSEPISOMERIZATION-RXN
   D-glyceraldehyde 3-phosphate ⇌ dihydroxyacetone phosphate  (plastid)
   Genes: GLYMA.03G185800 or GLYMA.13G146200 or GLYMA.15G038100 or GLYMA.10G059500 or GLYMA.13G336200 or GLYMA.19G186000

231. GAPOXNPHOSPHN-RXN
   D-glyceraldehyde 3-phosphate + phosphate + NAD+ ⇌ H+ + 1,3-bisphospho-D-glycerate + NADH  (plastid)
   Genes: GLYMA.16G044900 or GLYMA.19G106800 or GLYMA.16G150200 or GLYMA.06G015900 or GLYMA.04G015900 or GLYMA.09G099700 or GLYMA.19G078300 or GLYMA.16G081400 or GLYMA.06G172600 or GLYMA.04G193400 or GLYMA.03G092700 or GLYMA.04G193500 or GLYMA.18G009700 or GLYMA.11G247600 or GLYMA.06G172700 or GLYMA.05G073100

232. F16BDEPHOS-RXN
   H2O + fructose 1,6-bisphosphate → phosphate + beta;-D-fructofuranose 6-phosphate  (plastid)
   Genes: GLYMA.08G067500 or GLYMA.08G182300 or GLYMA.07G182300 or GLYMA.15G050100 or GLYMA.18G193600 or GLYMA.16G168000 or GLYMA.07G142700 or GLYMA.20G166400 or GLYMA.10G225400

233. FGAMSYN-RXN
   H2O + ATP + L-glutamine + N2-formyl-N1-(5-phospho-beta;-D-ribosyl)glycinamide → H+ + phosphate + ADP + L-glutamate + 2-(formamido)-N1-(5-phospho-beta;-D-ribosyl)acetamidine  (plastid)
   Genes: GLYMA.11G221100 or GLYMA.18G036300

234. AIRS-RXN
   ATP + 2-(formamido)-N1-(5-phospho-beta;-D-ribosyl)acetamidine → H+ + phosphate + ADP + 5-amino-1-(5-phospho-beta;-D-ribosyl)imidazole  (plastid)
   Genes: GLYMA.08G001000 or GLYMA.05G192900

235. HISTIDPHOS-RXN
   H2O + L-histidinol-phosphate → phosphate + histidinol  (plastid)
   Genes: GLYMA.04G009800 or GLYMA.06G009800

236. Histidinol dehydrogenase
   NAD+ + histidinol → H+ + NADH + histidinal  (plastid)
   Genes: GLYMA.20G022700 or GLYMA.15G131700 or GLYMA.08G081500 or GLYMA.09G025600

237. Histidinal dehydrogenase
   NAD+ + H2O + histidinal → 2 H+ + NADH + L-Histidine  (plastid)
   Genes: GLYMA.20G022700 or GLYMA.15G131700 or GLYMA.08G081500 or GLYMA.09G025600

238. RXN-8001
   2 NAD+ + H2O + histidinol → 3 H+ + 2 NADH + L-Histidine  (plastid)
   Genes: GLYMA.20G022700 or GLYMA.15G131700 or GLYMA.08G081500 or GLYMA.09G025600

239. RXN0-1461
   2 H+ + oxygen + CoproporphyrinogenIII → 2 CARBON-DIOXIDE_p + 2 H2O + protoporphyrinogen IX  (plastid)
   Genes: GLYMA.14G003200

240. PROTOPORGENOXI-RXN
   3 oxygen + protoporphyrinogen IX → 3 hydrogen peroxide + protoporphyrin IX  (plastid)
   Genes: GLYMA.08G173600 or GLYMA.19G087600 or GLYMA.02G007200 or GLYMA.10G138600

241. RXN1F-20
   H2O + ATP + Mg+2_p + protoporphyrin IX → 3 H+ + phosphate + ADP + Mg-protoporphyrin  (plastid)
   Genes: GLYMA.13G171800 or GLYMA.19G139300 or GLYMA.11G016000 or GLYMA.13G232500 or GLYMA.01G226700 or GLYMA.03G137000 or GLYMA.15G080200 or GLYMA.10G097800 or GLYMA.01G122900 or GLYMA.07G204300 or GLYMA.20G073800

242. RXN-Mg-PROTOPORPHYRIN-METHYLESTER-SYN
   Mg-protoporphyrin + S-adenosyl-L-methionine → magnesium-protoporphyrin IX 13-monomethyl ester + S-adenosyl-L-homocysteine  (plastid)
   Genes: GLYMA.13G099200 or GLYMA.05G200500 or GLYMA.08G007900

243. magnesium-protoporphyrin-IX 13-monomethyl ester,NADPH:oxygen monooxygenase
   NADPH + H+ + oxygen + magnesium-protoporphyrin IX 13-monomethyl ester → NADP + H2O + 131-hydroxy-magnesium-protoporphyrin IX 13-monomethyl ester  (plastid)
   Genes: GLYMA.18G049400 or GLYMA.11G201500 or GLYMA.19G123800 or GLYMA.03G119500

244. 131-hydroxy-magnesium-protoporphyrin IX 13-monomethyl ester 13-dehydrogenase
   NADPH + H+ + oxygen + 131-hydroxy-magnesium-protoporphyrin IX 13-monomethyl ester → NADP + 2 H2O + 131-oxo-magnesium-protoporphyrin IX 13-monomethyl ester  (plastid)
   Genes: GLYMA.18G049400 or GLYMA.11G201500 or GLYMA.19G123800 or GLYMA.03G119500

245. 131-oxo-magnesium-protoporphyrin IX 13-monomethyl ester dehydrogenase
   NADPH + oxygen + 131-oxo-magnesium-protoporphyrin IX 13-monomethyl ester → NADP + 2 H2O + 2,4-divinyl protochlorophyllide a  (plastid)
   Genes: GLYMA.18G049400 or GLYMA.11G201500 or GLYMA.19G123800 or GLYMA.03G119500

246. RXN1F-72
   NADPH + H+ + 2,4-divinyl protochlorophyllide a → NADP + protochlorophyllide a  (plastid)

247. RXN1F-10
   NADPH + H+ + protochlorophyllide a → NADP + chlorophyllide a  (plastid)
   Genes: GLYMA.12G222200 or GLYMA.06G247100 or GLYMA.12G150400

248. chlorophyllide-a monooxygenase
   NADPH + 2 H+ + oxygen + chlorophyllide a → NADP + H2O + 71-hydroxychlorophyllide a  (plastid)
   Genes: GLYMA.15G215900 or GLYMA.04G249400 or GLYMA.06G113500 or GLYMA.13G078400 or GLYMA.14G150600

249. 71-hydroxychlorophyllide a monooxygenase
   NADPH + H+ + oxygen + 71-hydroxychlorophyllide a → NADP + 2 H2O + chlorophyllide b  (plastid)
   Genes: GLYMA.15G215900 or GLYMA.04G249400 or GLYMA.06G113500 or GLYMA.13G078400 or GLYMA.14G150600

250. MALATE-DEH-RXN
   NAD+ + (S)-malate ⇌ H+ + NADH + Oxaloacetate  (plastid)
   Genes: GLYMA.05G026300 or GLYMA.07G113600 or GLYMA.12G159300 or GLYMA.06G231500 or GLYMA.11G043900 or GLYMA.13G104800 or GLYMA.07G185400 or GLYMA.02G005500 or GLYMA.08G063800 or GLYMA.10G006500 or GLYMA.17G100600 or GLYMA.01G197700 or GLYMA.01G197700 or GLYMA.17G100600 or GLYMA.10G006500 or GLYMA.08G063800 or GLYMA.02G005500 or GLYMA.07G185400 or GLYMA.13G104800 or GLYMA.11G043900 or GLYMA.06G231500 or GLYMA.12G159300 or GLYMA.07G113600 or GLYMA.05G026300

251. MALATE-DEHYDROGENASE-NADP+-RXN
   NADPH + H+ + Oxaloacetate → NADP + (S)-malate  (plastid)
   Genes: GLYMA.20G192200 or GLYMA.10G197700

252. MALIC-NADP-RXN
   NADP + (S)-malate → NADPH + CARBON-DIOXIDE_p + Pyruvate  (plastid)
   Genes: GLYMA.18G124100 or GLYMA.05G227400 or GLYMA.01G008500 or GLYMA.08G201200 or GLYMA.08G034300 or GLYMA.16G077800 or GLYMA.04G086300 or GLYMA.13G354900 or GLYMA.06G087800 or GLYMA.15G204400 or GLYMA.07G015700 or GLYMA.18G261800 or GLYMA.15G241700 or GLYMA.15G019300

253. OXALODECARB-RXN
   H+ + Oxaloacetate → CARBON-DIOXIDE_p + Pyruvate  (plastid)
   Genes: GLYMA.15G063400 or GLYMA.18G242200 or GLYMA.09G250300 or GLYMA.13G250900

254. ACETYLORNDEACET-RXN
   H2O + N-acetyl-L-ornithine → Acetate + L-ornithine  (plastid)
   Genes: GLYMA.01G198600 or GLYMA.11G043300

255. ACETYL-COA-CARBOXYLTRANSFER-RXN
   acetyl-CoA + ATP + hydrogen carbonate → H+ + phosphate + ADP + malonyl-CoA  (plastid)
   Genes: GLYMA.04G104900 or GLYMA.06G263800 or GLYMA.10G109600 or GLYMA.07G137400 or GLYMA.06G105900 or GLYMA.05G221100 or GLYMA.18G196000 or GLYMA.08G027600 or GLYMA.18G195700 or GLYMA.13G057400 or GLYMA.15G248500 or GLYMA.18G195900 or GLYMA.19G028800 or GLYMA.18G265300 or GLYMA.18G243500 or GLYMA.11G233700 or GLYMA.15G010300 or GLYMA.18G023300 or GLYMA.13G363500 or GLYMA.09G248900

256. CYSPH-RXN
   L-Cysteine + O-phospho-L-homoserine → phosphate + L-cystathionine  (plastid)
   Genes: GLYMA.05G113800 or GLYMA.09G235400 or GLYMA.18G261600

257. GLYRIBONUCSYN-RXN
   ATP + Glycine + 5-phospho-beta;-D-ribosylamine → H+ + phosphate + ADP + N1-(5-phospho-beta;-D-ribosyl)glycinamide  (plastid)
   Genes: GLYMA.10G156900

258. GART-RXN
   10-FORMYL-THF_p + N1-(5-phospho-beta;-D-ribosyl)glycinamide → H+ + Tetrahydrofolate + N2-formyl-N1-(5-phospho-beta;-D-ribosyl)glycinamide  (plastid)
   Genes: GLYMA.16G037200 or GLYMA.19G115900

259. 1.2.1.65-RXN
   NAD + H2O + salicylaldehyde → 2 H+ + NADH + salicylate  (cytosol)

260. RXN-11658
   salicylate + UDP-alpha;-D-glucose → H+ + UDP + salicylate 2-O-beta;-D-glucoside  (cytosol)
   Genes: GLYMA.13G061400 or GLYMA.08G125600 or GLYMA.07G254900 or GLYMA.02G105100 or GLYMA.02G104900 or GLYMA.02G104700 or GLYMA.02G105300 or GLYMA.11G000500 or GLYMA.02G104800 or GLYMA.02G310200

261. RXN-11659
   salicylate + UDP-alpha;-D-glucose → UDP + salicylate beta;-D-glucose ester  (cytosol)
   Genes: GLYMA.13G061400 or GLYMA.08G125600 or GLYMA.07G254900 or GLYMA.02G105100 or GLYMA.02G104900 or GLYMA.02G104700 or GLYMA.02G105300 or GLYMA.11G000500 or GLYMA.02G104800 or GLYMA.02G310200

262. RXN-6723
   salicylate + S-adenosyl-L-methionine → S-adenosyl-L-homocysteine + 1-O-methylsalicylate  (cytosol)
   Genes: GLYMA.16G134500 or GLYMA.16G134000 or GLYMA.16G134400 or GLYMA.09G254100 or GLYMA.02G053900 or GLYMA.02G054200 or GLYMA.16G134600 or GLYMA.18G238800 or GLYMA.16G134700 or GLYMA.01G171600 or GLYMA.16G134100 or GLYMA.06G010700

263. ADENOSYLHOMOCYSTEINASE-RXN
   H2O + S-adenosyl-L-homocysteine → adenosine + HOMO-CYS_c  (cytosol)
   Genes: GLYMA.05G152000 or GLYMA.11G254700 or GLYMA.20G047200 or GLYMA.08G108800

264. ADENODEAMIN-RXN
   H+ + H2O + adenosine → ammonium + inosine  (cytosol)
   Genes: GLYMA.15G106200 or GLYMA.13G206500 or GLYMA.17G015300 or GLYMA.07G258900

265. inosine phosphorylase
   phosphate + inosine → alpha;-D-ribose-1-phosphate + hypoxanthine  (cytosol)

266. RXN-7682
   NAD + H2O + hypoxanthine → H+ + NADH + xanthine  (cytosol)
   Genes: GLYMA.15G034000 or GLYMA.13G340300

267. RXN0-901
   NAD + H2O + xanthine → H+ + NADH + Urate  (cytosol)
   Genes: GLYMA.15G034000 or GLYMA.13G340300 or GLYMA.09G097400

268. RXN-11186
   H+ + NADH + oxygen + Urate → NAD + H2O + 5-hydroxyisourate  (cytosol)
   Genes: GLYMA.20G105500

269. INOSINE-NUCLEOSIDASE-RXN
   H2O + inosine → D-ribofuranose + hypoxanthine  (cytosol)
   Genes: GLYMA.20G000200 or GLYMA.03G193800 or GLYMA.19G193700 or GLYMA.09G285900 or GLYMA.09G138800 or GLYMA.04G126900 or GLYMA.17G021400 or GLYMA.13G213000 or GLYMA.07G253000 or GLYMA.13G212900

270. RXN-14882
   aldehydo-D-ribose ⇌ D-ribofuranose  (cytosol)

271. ADENOSINE-KINASE-RXN
   ATP + adenosine → H+ + ADP + AMP  (cytosol)
   Genes: GLYMA.08G280800 or GLYMA.U029400 or GLYMA.10G058000 or GLYMA.03G181900 or GLYMA.19G182400 or GLYMA.13G144800

272. ADENOSINE-NUCLEOSIDASE-RXN
   H2O + adenosine → D-ribofuranose + adenine  (cytosol)
   Genes: GLYMA.03G193800 or GLYMA.19G193700 or GLYMA.09G138800 or GLYMA.04G126900 or GLYMA.17G021400 or GLYMA.13G213000 or GLYMA.07G253000 or GLYMA.13G212900

273. ADENPRIBOSYLTRAN-RXN
   adenine + 5-phospho-alpha;-D-ribose 1-diphosphate → diphosphate + AMP  (cytosol)
   Genes: GLYMA.06G045500 or GLYMA.05G056500 or GLYMA.04G045000 or GLYMA.11G031200 or GLYMA.17G212100 or GLYMA.17G138800 or GLYMA.06G067200 or GLYMA.14G115700 or GLYMA.14G108000 or GLYMA.01G210800 or GLYMA.04G065800 or GLYMA.14G109700 or GLYMA.09G127800 or GLYMA.14G135200

274. adenosine phosphorylase
   phosphate + adenosine → adenine + alpha;-D-ribose-1-phosphate  (cytosol)

275. HOMOCYSMET-RXN
   HOMO-CYS_c + N5-methyl--tetrahydropteroyl tri-L-glutamate → L-Methionine + tetrahydropteroyl tri-L-glutamate  (cytosol)
   Genes: GLYMA.19G114500 or GLYMA.17G188100 or GLYMA.17G183900 or GLYMA.20G055900 or GLYMA.17G184900 or GLYMA.16G038300 or GLYMA.13G028400 or GLYMA.17G188000 or GLYMA.04G149000 or GLYMA.17G178900 or GLYMA.05G090100

276. METHIONINE--TRNA-LIGASE-RXN
   H+ + ATP + L-Methionine + MET-tRNAs_c → diphosphate + AMP + L-methionyl-tRNAmet  (cytosol)
   Genes: GLYMA.06G142400 or GLYMA.04G222900 or GLYMA.12G018400 or GLYMA.20G099600 or GLYMA.13G000200 or GLYMA.10G289600 or GLYMA.12G018300

277. pMET_biomass
   L-methionyl-tRNAmet + Protein-polymerisation-cost_c + Protein-processing-cost_c + Protein-tranlocation-cost_c → MET-tRNAs_c  (cytosol)

278. METHIONINE-GAMMA-LYASE-RXN
   H2O + L-Methionine → 2-oxobutanoate + ammonium + methanethiol  (cytosol)
   Genes: GLYMA.10G172700 or GLYMA.02G087900 or GLYMA.13G001200 or GLYMA.12G147900 or GLYMA.06G253600

279. METHIONINE-S-METHYLTRANSFERASE-RXN
   S-adenosyl-L-methionine + L-Methionine → S-adenosyl-L-homocysteine + S-methyl-L-methionine  (cytosol)
   Genes: GLYMA.12G000300 or GLYMA.08G035500 or GLYMA.16G000200 or GLYMA.12G163700

280. ADENOSYLHOMOCYSTEINE-NUCLEOSIDASE-RXN
   H2O + S-adenosyl-L-homocysteine → adenine + S-ribosyl-L-homocysteine  (cytosol)
   Genes: GLYMA.06G084200 or GLYMA.07G083700 or GLYMA.07G083900 or GLYMA.04G082600

281. S-ADENOSYLHOMOCYSTEINE-DEAMINASE-RXN
   H2O + S-adenosyl-L-homocysteine → ammonium + S-Inosyl-L-homocysteine  (cytosol)
   Genes: GLYMA.20G249400

282. MMUM-RXN
   HOMO-CYS_c + S-methyl-L-methionine → H+ + 2 L-Methionine  (cytosol)
   Genes: GLYMA.20G148900 or GLYMA.08G261200 or GLYMA.19G158800

283. RXN-10431
   indole-3-acetate + ATP + L-Methionine → H+ + diphosphate + AMP + indole-3-acetyl-methionine  (cytosol)
   Genes: GLYMA.02G154600 or GLYMA.17G165500 or GLYMA.10G019700 or GLYMA.05G101300 or GLYMA.17G165300 or GLYMA.02G125600 or GLYMA.11G051600 or GLYMA.01G190600 or GLYMA.12G103500 or GLYMA.06G301000 or GLYMA.06G260800 or GLYMA.13G304000 or GLYMA.12G197800 or GLYMA.12G141000 or GLYMA.13G284600 or GLYMA.12G216700

284. RXN-14301
   L-Methionine → H+ + methanethiol + (2Z)-2-aminobut-2-enoate  (cytosol)
   Genes: GLYMA.10G172700 or GLYMA.02G087900 or GLYMA.13G001200 or GLYMA.12G147900 or GLYMA.06G253600

285. RXN-15121
   (2Z)-2-aminobut-2-enoate → 2-iminobutanoate  (cytosol)

286. RXN-15123
   H+ + H2O + 2-iminobutanoate → 2-oxobutanoate + ammonium  (cytosol)

287. RXN-14685
   L-Methionine + indole-3-pyruvate → CPD-479_c + L-Tryptophan  (cytosol)
   Genes: GLYMA.15G012300 or GLYMA.13G361500

288. RXN-15650
   L-Methionine + 2-oxoglutaramate ⇌ L-glutamine + CPD-479_c  (cytosol)
   Genes: GLYMA.06G110900 or GLYMA.04G251800 or GLYMA.02G014800 or GLYMA.06G111000 or GLYMA.10G015400

289. 6.3.5.6-RXN
   H2O + ATP + L-aspartyl-tRNAasn + L-glutamine → H+ + L-glutamate + phosphate + ADP + L-asparaginyl-tRNAasn  (cytosol)
   Genes: GLYMA.05G199000 or GLYMA.08G106000 or GLYMA.05G149500 or GLYMA.08G006300 or GLYMA.20G042500 or GLYMA.10G214200 or GLYMA.20G177400 or GLYMA.08G106200 or GLYMA.05G240000 or GLYMA.08G047100

290. L-asparaginyl-tRNAasn hydrolase
   H2O + L-asparaginyl-tRNAasn → 2 H+ + L-Asparagine + ASN-tRNAs_c  (cytosol)

291. ASPARAGHYD-RXN
   H2O + L-Asparagine → L-aspartate + ammonium  (cytosol)
   Genes: GLYMA.11G180900 or GLYMA.12G092300 or GLYMA.04G042100 or GLYMA.17G238200 or GLYMA.06G043000 or GLYMA.14G086300 or GLYMA.03G096900

292. ARGSUCCINSYN-RXN
   ATP + L-aspartate + L-citrulline → H+ + diphosphate + AMP + L-arginino-succinate  (cytosol)
   Genes: GLYMA.05G046900 or GLYMA.17G128600 or GLYMA.05G046700 or GLYMA.05G236000 or GLYMA.08G043400 or GLYMA.06G171600

293. ARGSUCCINLYA-RXN
   L-arginino-succinate → L-arginine + fumarate  (cytosol)
   Genes: GLYMA.04G094600 or GLYMA.06G096700

294. ARGDECARBOX-RXN
   H+ + L-arginine → CO2 + agmatine  (cytosol)
   Genes: GLYMA.04G007700 or GLYMA.06G007500 or GLYMA.12G049000

295. AGMATIN-RXN
   H2O + agmatine → urea + putrescine  (cytosol)

296. PUTRESCINE-OXIDASE-RXN
   oxygen + H2O + putrescine → hydrogen peroxide + ammonium + 4-aminobutanal  (cytosol)
   Genes: GLYMA.17G019300 or GLYMA.20G145200 or GLYMA.20G145300

297. AMINOBUTDEHYDROG-RXN
   NAD + H2O + 4-aminobutanal → 2 H+ + NADH + 4-AMINO-BUTYRATE_c  (cytosol)
   Genes: GLYMA.11G174600 or GLYMA.06G186300 or GLYMA.05G033500

298. RXN-6423
   4-aminobutanal ⇌ H2O + 1-pyrroline  (cytosol)

299. SPERMIDINESYN-RXN
   putrescine + S-adenosyl 3-(methylthio)propylamine → H+ + spermidine + S-methyl-5'-thioadenosine  (cytosol)
   Genes: GLYMA.17G085800 or GLYMA.17G207500 or GLYMA.08G288100 or GLYMA.17G225500 or GLYMA.05G034900 or GLYMA.06G184100 or GLYMA.18G137100 or GLYMA.04G180500 or GLYMA.02G033900 or GLYMA.17G091100 or GLYMA.05G036300 or GLYMA.17G092400 or GLYMA.06G126700 or GLYMA.01G031700 or GLYMA.04G237300 or GLYMA.14G099200

300. METHYLTHIOADENOSINE-NUCLEOSIDASE-RXN
   H2O + S-methyl-5'-thioadenosine → S-methyl-5-thio-D-ribose + adenine  (cytosol)
   Genes: GLYMA.06G084200 or GLYMA.07G083700 or GLYMA.07G083900 or GLYMA.04G082600 or GLYMA.04G006000 or GLYMA.04G005900 or GLYMA.06G005600 or GLYMA.06G005700

301. 5-METHYLTHIORIBOSE-KINASE-RXN
   ATP + S-methyl-5-thio-D-ribose → H+ + ADP + S-methyl-5-thio-alpha;-D-ribose 1-phosphate  (cytosol)
   Genes: GLYMA.10G261300 or GLYMA.20G129700 or GLYMA.01G244200

302. 5.3.1.23-RXN
   S-methyl-5-thio-alpha;-D-ribose 1-phosphate → 5-methylthioribulose 1-phosphate  (cytosol)
   Genes: GLYMA.15G178600 or GLYMA.09G070700

303. R145-RXN
   5-methylthioribulose 1-phosphate → H2O + 5-(methylthio)-2,3-dioxopentyl 1-phosphate  (cytosol)
   Genes: GLYMA.13G276000 or GLYMA.06G240100 or GLYMA.12G225300 or GLYMA.12G153200 or GLYMA.02G024900

304. 3.1.3.77-RXN
   H2O + 5-(methylthio)-2,3-dioxopentyl 1-phosphate → H+ + phosphate + 1,2-dihydroxy-5-(methylthio)pent-1-en-3-one  (cytosol)
   Genes: GLYMA.12G153200 or GLYMA.06G240100 or GLYMA.12G225300 or GLYMA.13G276000

305. R146-RXN
   oxygen + 1,2-dihydroxy-5-(methylthio)pent-1-en-3-one → H+ + Formate + carbon monoxide + 3-(methylthio)propanoate  (cytosol)
   Genes: GLYMA.20G150200 or GLYMA.10G244100

306. R147-RXN
   oxygen + 1,2-dihydroxy-5-(methylthio)pent-1-en-3-one → H+ + Formate + CPD-479_c  (cytosol)
   Genes: GLYMA.20G150100 or GLYMA.07G116400 or GLYMA.10G244300 or GLYMA.20G150200 or GLYMA.10G244100

307. R82-RXN
   5-(methylthio)-2,3-dioxopentyl 1-phosphate → H+ + 2-hydroxy-5-(methylthio)-3-oxopent-1-enyl 1-phosphate  (cytosol)
   Genes: GLYMA.12G153200 or GLYMA.06G240100 or GLYMA.12G225300 or GLYMA.13G276000

308. R83-RXN
   H2O + 2-hydroxy-5-(methylthio)-3-oxopent-1-enyl 1-phosphate → phosphate + 1,2-dihydroxy-5-(methylthio)pent-1-en-3-one  (cytosol)
   Genes: GLYMA.12G153200 or GLYMA.06G240100 or GLYMA.12G225300 or GLYMA.13G276000

309. RXN-10035
   H+ + H2O + S-methyl-5'-thioadenosine → ammonium + S-methyl-5'-thioinosine  (cytosol)
   Genes: GLYMA.20G249400

310. RXN-10747
   oxygen + H2O + spermidine → hydrogen peroxide + 4-aminobutanal + propane-1,3-diamine  (cytosol)

311. RXN-6381
   oxygen + H2O + propane-1,3-diamine → hydrogen peroxide + 3-aminopropanal + ammonium  (cytosol)

312. RXN-6382
   NADP+ + H2O + 3-aminopropanal → 2 H+ + NADPH + beta;-alanine  (cytosol)

313. HOMOGLUTATHIONE-SYNTHASE-RXN
   beta;-alanine + ATP + L-GAMMA-GLUTAMYLCYSTEINE_c → H+ + phosphate + ADP + homoglutathione  (cytosol)
   Genes: GLYMA.03G240600

314. RXN-12529
   GSH + homoglutathione → Glycine + gamma;-Glu-Cys-gamma;-Glu-Cys-beta;-Ala  (cytosol)
   Genes: GLYMA.03G165000 or GLYMA.19G166400 or G-14597 [G_14597]

315. GLUTATHIONE-SYN-RXN
   ATP + Glycine + L-GAMMA-GLUTAMYLCYSTEINE_c → H+ + GSH + phosphate + ADP  (cytosol)
   Genes: GLYMA.19G237900 or GLYMA.19G237800 or GLYMA.19G237700 or GLYMA.03G240600

316. Formaldehyde dehydrogenase (glutathione)
   NAD + formaldehyde + GSH → H+ + NADH + S-formylglutathione  (cytosol)
   Genes: GLYMA.10G041000 or GLYMA.03G168700 or GLYMA.19G170100

317. S-FORMYLGLUTATHIONE-HYDROLASE-RXN
   H2O + S-formylglutathione → H+ + Formate + GSH  (cytosol)
   Genes: GLYMA.10G106900 or GLYMA.02G186700

318. 1.8.5.1-RXN
   2 GSH + L-dehydro-ascorbate → H+ + glutathione disulfide + L-ascorbate  (cytosol)
   Genes: GLYMA.18G040100 or GLYMA.11G216400 or GLYMA.20G240300 or GLYMA.14G096700 or GLYMA.09G280900 or GLYMA.06G052600 or GLYMA.15G010700 or GLYMA.04G051900 or GLYMA.02G263800 or GLYMA.08G209900 or GLYMA.17G227700 or GLYMA.14G057300 or GLYMA.13G363100 or GLYMA.07G032600 or GLYMA.03G056300 or GLYMA.10G291100

319. ETHYL-RXN
   H+ + oxygen + L-ascorbate + 1-aminocyclopropane-1-carboxylate → CO2 + 2 H2O + L-dehydro-ascorbate + ethylene + hydrogen cyanide  (cytosol)
   Genes: GLYMA.11G035300 or GLYMA.09G107100 or GLYMA.11G035700 or GLYMA.17G144300 or GLYMA.05G112800 or GLYMA.08G029200 or GLYMA.14G049200 or GLYMA.05G062400 or GLYMA.04G170500 or GLYMA.02G268200 or GLYMA.06G117200 or GLYMA.17G009800 or GLYMA.16G077900 or GLYMA.07G129000 or GLYMA.14G049500 or GLYMA.04G245900 or GLYMA.14G048900 or GLYMA.08G050400 or GLYMA.15G112700 or GLYMA.02G268400 or GLYMA.09G008400 or GLYMA.02G268000 or GLYMA.14G049000 or GLYMA.02G268500 or GLYMA.07G264200 or GLYMA.01G008400 or GLYMA.17G169100 or GLYMA.05G222400

320. L-3-CYANOALANINE-SYNTHASE-RXN
   L-cysteine + hydrogen cyanide → H+ + 3-cyano-L-alanine + hydrogen sulfide  (cytosol)

321. 3-CYANOALANINE-HYDRATASE-RXN
   H+ + H2O + 3-cyano-L-alanine → L-Asparagine  (cytosol)
   Genes: GLYMA.11G180900 or GLYMA.12G092300

322. ASPARAGINE__TRNA_LIGASE_RXN_c
   H+ + ATP + L-Asparagine + ASN-tRNAs_c → diphosphate + AMP + L-asparaginyl-tRNAasn  (cytosol)
   Genes: GLYMA.09G110400 or GLYMA.05G224000 or GLYMA.17G142000 or GLYMA.08G031100 or GLYMA.16G083800 or GLYMA.05G059500 or GLYMA.03G089300

323. pASN_biomass
   L-asparaginyl-tRNAasn + Protein-polymerisation-cost_c + Protein-processing-cost_c + Protein-tranlocation-cost_c → ASN-tRNAs_c  (cytosol)

324. 3.5.5.4-RXN
   H+ + 2 H2O + 3-cyano-L-alanine → L-aspartate + ammonium  (cytosol)
   Genes: GLYMA.11G180900 or GLYMA.12G092300

325. ASNSYNA-RXN
   ATP + L-aspartate + ammonium → H+ + diphosphate + L-Asparagine + AMP  (cytosol)
   Genes: GLYMA.20G025400 or GLYMA.09G131000 or GLYMA.11G171400 or GLYMA.11G240200 or GLYMA.18G017200 or GLYMA.11G170300 or GLYMA.18G061100 or GLYMA.14G195000 or GLYMA.02G228100

326. ASNSYNB-RXN
   H2O + ATP + L-aspartate + L-glutamine → H+ + L-glutamate + diphosphate + L-Asparagine + AMP  (cytosol)
   Genes: GLYMA.20G025400 or GLYMA.09G131000 or GLYMA.11G171400 or GLYMA.11G240200 or GLYMA.18G017200 or GLYMA.11G170300 or GLYMA.18G061100 or GLYMA.14G195000 or GLYMA.02G228100

327. 2.6.1.22-RXN
   2-oxoglutarate + (S)-3-amino-2-methylpropanoate ⇌ L-glutamate + (S)-methylmalonate-semialdehyde  (cytosol)

328. RXN-14056
   (R)-methylmalonate-semialdehyde ⇌ (S)-methylmalonate-semialdehyde  (cytosol)

329. 2.6.1.49-RXN
   2-oxoglutarate + L-dopa ⇌ L-glutamate + 3,4-dihydroxyphenylpyruvate  (cytosol)

330. RXN-7632
   H+ + NADPH + 3,4-dihydroxyphenylpyruvate → NADP+ + (R)-3- (3,4-dihydroxyphenyl)lactate  (cytosol)
   Genes: GLYMA.07G019900 or GLYMA.15G016100

331. RXN-7633
   caffeoyl-CoA + (R)-3- (3,4-dihydroxyphenyl)lactate → CoA + rosmarinate  (cytosol)
   Genes: GLYMA.17G206400

332. 2.6.1.80-RXN
   2-oxoglutarate + nicotianamine ⇌ 3''-deamino-3''-oxonicotianamine + L-glutamate  (cytosol)
   Genes: GLYMA.13G295000 or GLYMA.12G205900 or GLYMA.13G294900

333. 1.1.1.285-RXN
   H+ + NADPH + 3''-deamino-3''-oxonicotianamine → NADP+ + 2'-deoxymugineate  (cytosol)
   Genes: GLYMA.09G169800

334. 1.1.1.285-RXN
   H+ + NADH + 3''-deamino-3''-oxonicotianamine → NAD + 2'-deoxymugineate  (cytosol)
   Genes: GLYMA.09G169800

335. GPT
   2-oxoglutarate + L-ALPHA-ALANINE_c ⇌ pyruvate + L-glutamate  (cytosol)
   Genes: GLYMA.02G038100 or GLYMA.01G026700 or GLYMA.16G013900 or GLYMA.07G045900 or GLYMA.01G027400 or GLYMA.02G037600

336. ASPAMINOTRANS-RXN
   2-oxoglutarate + L-aspartate ⇌ L-glutamate + Oxaloacetate  (cytosol)
   Genes: GLYMA.08G138800 or GLYMA.11G238300 or GLYMA.11G238200 or GLYMA.05G181000 or GLYMA.18G019100 or GLYMA.18G177700 or GLYMA.06G082400 or GLYMA.03G037700 or GLYMA.17G216000 or GLYMA.04G080700 or GLYMA.14G111800 or GLYMA.01G131100 or GLYMA.06G275700 or GLYMA.16G203600 or GLYMA.09G152700 or GLYMA.12G129700

337. Isoleucine transaminase
   2-oxoglutarate + L-Isoleucine ⇌ L-glutamate + (S)-3-methyl-2-oxopentanoate  (cytosol)
   Genes: GLYMA.10G156700 or GLYMA.03G240100

338. BRANCHED-CHAINAMINOTRANSFERLEU-RXN
   2-oxoglutarate + L-Leucine ⇌ L-glutamate + 4-methyl-2-oxopentanoate  (cytosol)
   Genes: GLYMA.01G196300 or GLYMA.08G063300 or GLYMA.07G186100 or GLYMA.08G063200 or GLYMA.11G045300 or GLYMA.08G063000 or GLYMA.04G049200 or GLYMA.07G186000 or GLYMA.06G050100 or GLYMA.01G027400 or GLYMA.02G037600 or GLYMA.07G168700 or GLYMA.10G156700 or GLYMA.03G240100

339. Valine transaminase
   2-oxoglutarate + L-Valine ⇌ L-glutamate + 3-methyl-2-oxobutanoate  (cytosol)
   Genes: GLYMA.10G156700 or GLYMA.03G240100

340. 3_CH3_2_OXOBUTANOATE_OH_CH3_XFER_RXN_c
   H2O + METHYLENE-THF_c + 3-methyl-2-oxobutanoate → 2-dehydropantoate + Tetrahydrofolate  (cytosol)
   Genes: GLYMA.09G254700 or GLYMA.18G238300 or GLYMA.07G064600

341. 2-DEHYDROPANTOATE-REDUCT-RXN
   H+ + NADPH + 2-dehydropantoate → NADP+ + (R)-pantoate  (cytosol)

342. PANTOATE-BETA-ALANINE-LIG-RXN
   (R)-pantoate + beta;-alanine + ATP → H+ + diphosphate + AMP + (R)-pantothenate  (cytosol)
   Genes: GLYMA.18G172500 or GLYMA.08G355700

343. PANTOTHENATE-KIN-RXN
   ATP + (R)-pantothenate → H+ + ADP + (R)-4'-phosphopantothenate  (cytosol)
   Genes: GLYMA.20G071800 or GLYMA.08G285700 or GLYMA.05G037900 or GLYMA.18G139100 or GLYMA.13G146900 or GLYMA.06G182100 or GLYMA.06G245000 or GLYMA.10G122400 or GLYMA.17G089200

344. P-PANTOCYSLIG-RXN
   L-cysteine + CTP + (R)-4'-phosphopantothenate → H+ + diphosphate + CMP + R-4'-phosphopantothenoyl-L-cysteine  (cytosol)
   Genes: GLYMA.06G107500 or GLYMA.04G254600

345. P-PANTOCYSDECARB-RXN
   H+ + R-4'-phosphopantothenoyl-L-cysteine → CO2 + 4'-phosphopantetheine  (cytosol)
   Genes: GLYMA.18G223500 or GLYMA.09G266900 or GLYMA.18G223400 or GLYMA.18G223700 or GLYMA.07G082800 or GLYMA.09G267000 or GLYMA.09G167700 or GLYMA.18G223800 or GLYMA.03G020900

346. PANTEPADENYLYLTRAN-RXN
   H+ + ATP + 4'-phosphopantetheine → diphosphate + 3'-dephospho-CoA  (cytosol)
   Genes: GLYMA.02G276900 or GLYMA.01G173000

347. DEPHOSPHOCOAKIN-RXN
   ATP + 3'-dephospho-CoA → H+ + CoA + ADP  (cytosol)
   Genes: GLYMA.06G269300 or GLYMA.03G212300 or GLYMA.19G209400

348. GLURS-RXN
   H+ + L-glutamate + ATP + GLT-tRNAs_c → diphosphate + AMP + L-glutamyl-tRNAGlu  (cytosol)
   Genes: GLYMA.10G125700 or GLYMA.14G153800 or GLYMA.10G141500 or GLYMA.07G124000 or GLYMA.03G097900 or GLYMA.20G090100

349. pGLU_biomass
   L-glutamyl-tRNAGlu + Protein-polymerisation-cost_c + Protein-processing-cost_c + Protein-tranlocation-cost_c → GLT-tRNAs_c  (cytosol)

350. GLUTAMINESYN-RXN
   L-glutamate + ATP + ammonium → H+ + phosphate + ADP + L-glutamine  (cytosol)
   Genes: GLYMA.12G109200 or GLYMA.10G060200 or GLYMA.15G102000 or GLYMA.09G173200 or GLYMA.13G210800 or GLYMA.07G104500 or GLYMA.02G244000 or GLYMA.02G127500 or GLYMA.15G186600 or GLYMA.18G041100 or GLYMA.14G213300 or GLYMA.14G213200 or GLYMA.11G215500 or GLYMA.02G243900

351. 6.3.5.7-RXN
   H2O + ATP + L-glutamine + L-glutamyl-tRNAGln → H+ + L-glutamate + phosphate + ADP + L-glutaminyl-tRNAgln  (cytosol)
   Genes: GLYMA.08G106200 or GLYMA.05G240000 or GLYMA.08G047100 or GLYMA.08G311400 or GLYMA.18G104200 or GLYMA.05G149500 or GLYMA.05G199000 or GLYMA.08G006300 or GLYMA.08G106000

352. pGLN_biomass
   L-glutaminyl-tRNAgln + Protein-polymerisation-cost_c + Protein-processing-cost_c + Protein-tranlocation-cost_c → GLN-tRNAs_c  (cytosol)

353. GLUTAMINE--TRNA-LIGASE-RXN
   ATP + L-glutamine + GLN-tRNAs_c → diphosphate + AMP + L-glutaminyl-tRNAgln  (cytosol)
   Genes: GLYMA.17G205500 or GLYMA.20G117100 or GLYMA.10G272800 or GLYMA.06G203400

354. GLUTDECARBOX-RXN
   H+ + L-glutamate → CO2 + 4-AMINO-BUTYRATE_c  (cytosol)
   Genes: GLYMA.08G091500 or GLYMA.02G241400 or GLYMA.14G211100 or GLYMA.16G218500 or GLYMA.11G213000 or GLYMA.05G136100 or GLYMA.09G168900 or GLYMA.08G091300 or GLYMA.08G091400 or GLYMA.18G043600

355. GLUTKIN-RXN
   L-glutamate + ATP → ADP + gamma;-L-glutamyl 5-phosphate  (cytosol)
   Genes: GLYMA.14G110800 or GLYMA.14G065600 or GLYMA.01G099800 or GLYMA.07G137300 or GLYMA.18G034300 or GLYMA.18G188000 or GLYMA.03G069400 or GLYMA.02G251100

356. L-GLN-FRUCT-6-P-AMINOTRANS-RXN
   beta;-D-fructofuranose 6-phosphate + L-glutamine ⇌ L-glutamate + D-glucosamine 6-phosphate  (cytosol)
   Genes: GLYMA.09G249100 or GLYMA.18G243300